Alanine and aspartate metabolism in Streptococcus pneumoniae SP19 BS75
Subsystem of AGORA2 Streptococcus pneumoniae SP19 BS75, a genome-scale metabolic model of Streptococcus pneumoniae SP19 BS75, version 2.01. It holds 9 reactions and 10 genes.

reaction | equation | compartment | EC | gene rule | PMID
L-alanine dehydrogenase | L-alanine + Water + Nicotinamide adenine dinucleotide -> proton + Nicotinamide adenine dinucleotide - reduced + Ammonium + Pyruvate | cytosol | 1.4.1.1 | 406562.5.53.peg or 406562.5.54.peg | -
Alanine Racemase | L-alanine <-> D-alanine | cytosol | 5.1.1.1 | 406562.5.946.peg | -
D-alanine--D-alanine ligase (EC 6.3.2.4) | 2 D-alanine + ATP -> ADP + D-Alanyl-D-alanine + proton + hydrogenphosphate | cytosol | 6.3.2.4 | - | -
Argininosuccinate Lyase | N(omega)-(L-Arginino)succinate <-> L-arginine + Fumarate | cytosol | 4.3.2.1 | 406562.5.497_25.peg | -
Argininosuccinate Synthase | L-aspartate + ATP + L-citrulline -> AMP + N(omega)-(L-Arginino)succinate + proton + Diphosphate | cytosol | 6.3.4.5 | 406562.5.551_23.peg | -
Asparagine Synthase (Glutamine-Hydrolysing) | L-aspartate + ATP + L-glutamine + Water -> AMP + L-asparagine + L-glutamate + proton + Diphosphate | cytosol | 6.3.5.4 | 406562.5.590_11.peg or 406562.5.591_11.peg | -
L-Asparagine Amidohydrolase / Cyanoamino Acid Metabolism / Nitrogen Metabolism Ec:3.5.1.1 Ec:3.5.1.38 | L-asparagine + Water -> L-aspartate + Ammonium | cytosol | 3.5.1.38 | 406562.5.1689_15.peg | -
asparagine synthetase | L-aspartate + ATP + Ammonium -> AMP + L-asparagine + proton + Diphosphate | cytosol | 6.3.1.1 | 406562.5.1716.peg | -
Aspartate Transaminase | 2-Oxoglutarate + L-aspartate <-> L-glutamate + Oxaloacetate | cytosol | 2.6.1.1 | 406562.5.1227.peg | -